One subsystem of AGORA2 Salmonella enterica subsp enterica serovar Agona str 35 H 08, a genome-scale metabolic model of Salmonella enterica subsp enterica serovar Agona str 35 H 08, version 2.01: 17 reactions and 23 genes.

1. 5aizc decarboxylase, EC 4.1.1.21
   5-amino-1-(5-phospho-D-ribosyl)imidazole-4-carboxylate + H+ → 5-amino-1-(5-phospho-D-ribosyl)imidazole + CO2  (cytosol)
   Genes: (SA35_RS12620 and SA35_RS12625) or SA35_RS12620 or SA35_RS12625

2. 5-Hydroxyisourate amidohydrolase
   5-Hydroxyisourate + H2O ⇌ 5-Hydroxy-2-oxo-4-ureido-2,5-dihydro-1H-imidazole-5-carboxylate + H+  (cytosol)
   Genes: WP_000459942.1 or WP_000126601.1 or SA35_RS10235

3. Adenosine Deaminase, EC 3.5.4.4
   Adenosine + H2O + H+ → Inosine + Ammonium  (cytosol)
   Genes: WP_000565565.1 or SA35_RS23015

4. Purine-Nucleoside Phosphorylase (Inosine), EC 2.4.2.1, 2.4.2.15
   Inosine + phosphate ⇌ Hypoxanthine + alpha-D-Ribose 1-phosphate  (cytosol)
   Genes: SA35_RS25360 or SA35_RS20095 or (WP_000224864.1 or WP_001119748.1)

5. Purine-Nucleoside Phosphorylase (Deoxyinosine), EC 2.4.2.1, 2.4.2.4
   Deoxyinosine + phosphate ⇌ 2-Deoxy-D-ribose 1-phosphate + Hypoxanthine  (cytosol)
   Genes: SA35_RS25360 or SA35_RS20095 or (WP_000224864.1 or WP_001119748.1)

6. Purine-Nucleoside Phosphorylase (Deoxyadenosine), EC 2.4.2.1
   2-deoxyadenosine + phosphate ⇌ 2-Deoxy-D-ribose 1-phosphate + Adenine  (cytosol)
   Genes: SA35_RS25360 or SA35_RS20095 or (WP_000224864.1 or WP_001119748.1)

7. Purine-Nucleoside Phosphorylase (Deoxyguanosine), EC 2.4.2.1, 2.4.2.4
   Deoxyguanosine + phosphate ⇌ 2-Deoxy-D-ribose 1-phosphate + Guanine  (cytosol)
   Genes: SA35_RS25360 or SA35_RS20095 or (WP_001119748.1 or WP_000224864.1)

8. Guanine Deaminase, EC 3.5.4.3
   Guanine + H2O + H+ → Ammonium + Xanthine  (cytosol)
   Genes: SA35_RS23015 or WP_000565565.1

9. Xanthine phosphoribosyltransferase, reversible, EC 2.4.2.22, 2.4.2.8
   Diphosphate + Xanthosine 5-phosphate ⇌ 5-Phospho-alpha-D-ribose 1-diphosphate + Xanthine  (cytosol)
   Genes: SA35_RS26755 or SA35_RS10060 or WP_001292018.1

10. Purine-Nucleoside Phosphorylase (Guanosine), EC 2.4.2.1, 2.4.2.15
   Guanosine + phosphate ⇌ Guanine + alpha-D-Ribose 1-phosphate  (cytosol)
   Genes: SA35_RS25360 or SA35_RS20095 or (WP_000224864.1 or WP_001119748.1)

11. Purine nucleoside:orthophosphate ribosyltransferase
   Nebularine + phosphate ⇌ Purine + alpha-D-Ribose 1-phosphate  (cytosol)
   Genes: WP_000224864.1 or WP_001119748.1

12. adenosine hydrolase, EC 3.2.2.8
   Adenosine + H2O → Adenine + D-ribose  (cytosol)
   Genes: SA35_RS25750

13. allantoinase, EC 3.5.2.5
   Allantoin + H2O → allantoate + H+  (cytosol)
   Genes: SA35_RS12570

14. Allantoate amidinohydrolase, EC 3.5.3.4
   allantoate + H2O ⇌ (-)-Ureidoglycolate + Urea  (cytosol)
   Genes: WP_000195681.1

15. ureidoglycolate dehydrogenase, EC 1.1.1.154
   NAD+ + (-)-Ureidoglycolate → H+ + NADH + Oxalureate  (cytosol)
   Genes: (WP_000703929.1 or SA35_RS12595 or WP_000104231.1) or (WP_000703929.1 or WP_000104231.1 or SA35_RS12595)

16. (S)-urdglyc[c]:nad[c]P+ oxidoreductase, EC 1.1.1.154
   NADP+ + (-)-Ureidoglycolate ⇌ H+ + NADPH + Oxalureate  (cytosol)
   Genes: (SA35_RS12595 or WP_000104231.1 or WP_000703929.1) or (WP_000104231.1 or SA35_RS12595 or WP_000703929.1)

17. 5-Nucleotidase (IMP), EC 3.1.3.5, 3.1.3.99
   H2O + IMP → Inosine + phosphate  (cytosol)
   Genes: SA35_RS25665 or SA35_RS12430 or SA35_RS22745

Genes: SA35_RS12620, SA35_RS12625, WP_000459942.1, WP_000126601.1, SA35_RS10235, WP_000565565.1, SA35_RS23015, SA35_RS25750, WP_000195681.1, SA35_RS12570, SA35_RS25665, SA35_RS12430, SA35_RS22745, WP_000224864.1, WP_001119748.1, SA35_RS25360, SA35_RS20095, WP_000703929.1, SA35_RS12595, WP_000104231.1, SA35_RS26755, SA35_RS10060, WP_001292018.1

Subsystem: Purine catabolism